Chloroalkane and chloroalkene degradation in Isoptericola variabilis (strain 225)
Subsystem of Path2Models BMID000000141307, a genome-scale metabolic model of Isoptericola variabilis (strain 225). It holds 8 reactions and 5 genes.
The model assigns no subsystems; reactions are grouped by the KEGG pathway of their KEGG reaction, so a group may be only a fragment of its pathway. Arrows are two-way because the pipeline did not curate directions.

1. Chloroacetic acid halidohydrolase (MNXR9912_i), EC 3.8.1.10, 3.8.1.2, 3.8.1.3, 3.8.1.9
   H(+) + glycolate + Cl(-) <=> chloroacetate + H2O  (intracellular)
   Genes: Isova_1597

2. Chloroacetaldehyde:NAD+ oxidoreductase (MNXR16009_i), EC 1.2.1.-, 1.2.1.3
   2 H(+) + NADH(2-) + chloroacetate <=> chloroacetaldehyde + H2O + NAD(+)  (intracellular)
   Genes: Isova_0858 or Isova_1953

3. trans-3-Chloro-2-propene-1-ol:NAD+ oxidoreductase (MNXR15972_i), EC 1.1.1.1
   H(+) + NADH(2-) + trans-3-Chloroallyl aldehyde <=> 3-chloroprop-2-en-1-ol + NAD(+)  (intracellular)
   Genes: Isova_1110

4. cis-3-chloro-2-propene-1-ol:NAD+ oxidoreductase (MNXR15973_i), EC 1.1.1.1
   H(+) + NADH(2-) + cis-3-Chloroallyl aldehyde <=> cis-3-chloroprop-2-en-1-ol + NAD(+)  (intracellular)
   Genes: Isova_1110

5. toluene dioxygenase (MNXR61047_i), EC 1.14.12.11
   4 H(+) + 3 Cl(-) + glyoxylate + NAD(+) <=> H(+) + NADH(2-) + trichloroethene + H2O + dioxygen  (intracellular)
   Genes: Isova_1370

6. toluene dioxygenase (MNXR61048_i), EC 1.14.12.11
   5 H(+) + 2 formate + 3 Cl(-) + NAD(+) <=> H(+) + NADH(2-) + trichloroethene + 2 H2O + dioxygen  (intracellular)
   Genes: Isova_1370

7. R05237 (MNXR15975_i), EC 1.2.1.3
   H2O + trans-3-Chloroallyl aldehyde <=> 2 H(+) + 3-chloroacrylate  (intracellular)
   Genes: Isova_0858 or Isova_1953

8. R05238 (MNXR59811_i), EC 1.2.1.3
   H2O + cis-3-Chloroallyl aldehyde <=> 2 H(+) + cis-3-Chloroacrylic acid  (intracellular)
   Genes: Isova_0858 or Isova_1953